Staphylococcus_aureus_subsp._aureus_USA300_SEED_model (yw595/SEED): n-Phenylalkanoic acid degradation
Organism: Staphylococcus aureus subsp. aureus USA300
8 reactions and 5 genes.

reaction | equation | compartment | EC | gene rule | PMID
rxn03248: Hexanoyl-CoA:acetyl-CoA C-acyltransferase | Acetyl-CoA + Hexanoyl-CoA <=> CoA + 3-Oxooctanoyl-CoA | cytosol | 2.3.1.16 | (peg.1834) or (peg.640) or (peg.252) | -
rxn06510: Lauroyl-CoA:acetyl-CoA C-acyltransferase | Acetyl-CoA + Lauroyl-CoA <=> CoA + 3-Oxotetradecanoyl-CoA | cytosol | 2.3.1.16 | (peg.1834) or (peg.640) or (peg.252) | -
rxn00947: Palmitate:CoA ligase (AMP-forming) | ATP + CoA + H+ + Palmitate => PPi + AMP + Palmitoyl-CoA | cytosol | 6.2.1.3 | (peg.1837) or (peg.639) | -
rxn02804: myristoyl-CoA:acetylCoA C-myristoyltransferase | Acetyl-CoA + Myristoyl-CoA <=> CoA + 3-Oxopalmitoyl-CoA | cytosol | 2.3.1.16 | (peg.1834) or (peg.640) or (peg.252) | -
rxn00874: Acetyl-CoA:acetyl-CoA C-acetyltransferase | Acetyl-CoA + Butyryl-CoA <=> CoA + 3-Oxohexanoyl-CoA | cytosol | 2.3.1.9 | (peg.1834) or (peg.640) or (peg.252) | -
rxn03243: Decanoyl-CoA:acetyl-CoA C-acyltransferase | Acetyl-CoA + Decanoyl-CoA <=> CoA + 3-Oxododecanoyl-CoA | cytosol | 2.3.1.16 | (peg.1834) or (peg.640) or (peg.252) | -
rxn00178: Acetyl-CoA:acetyl-CoA C-acetyltransferase | 2 Acetyl-CoA <=> CoA + Acetoacetyl-CoA | cytosol | 2.3.1.9 | (peg.1834) or (peg.640) or (peg.252) | -
rxn02680: Octanoyl-CoA:acetyl-CoA C-acyltransferase | Acetyl-CoA + Octanoyl-CoA <=> CoA + 3-Oxodecanoyl-CoA | cytosol | 2.3.1.16 | (peg.1834) or (peg.640) or (peg.252) | -